One subsystem of Alcanivorax-pacificus (paromita98/RECONSTRUCTION-OF-GENOME-SCALE-METABOLIC-MODEL), a genome-scale metabolic model of Isoalcanivorax pacificus: 8 reactions.

1. ATP:D-glucose 6-phosphotransferase, EC 2.7.1.1, 2.7.1.2
   ATP + D-Glucose => H+ + ADP + D-glucose-6-phosphate  (cytosol)

2. alpha-D-Glucose 1-phosphate 1,6-phosphomutase, EC 5.4.2.2, 2.7.5.1
   Glucose-1-phosphate <=> D-glucose-6-phosphate  (cytosol)

3. D-Ribose 1,5-phosphomutase, EC 5.4.2.2, 2.7.5.1
   Ribose 1-phosphate <=> ribose-5-phosphate  (cytosol)

4. ATP:beta-D-glucose 6-phosphotransferase, EC 2.7.1.1, 2.7.1.2
   ATP + beta-D-Glucose => H+ + ADP + beta-D-Glucose 6-phosphate  (cytosol)

5. alpha-D-glucose 1,6-phosphomutase, EC 5.4.2.2, 2.7.5.1
   Glucose-1-phosphate <=> beta-D-Glucose 6-phosphate  (cytosol)

6. alpha-D-Hexose 1-phosphate 1,6-phosphomutase, EC 5.4.2.2, 2.7.5.1
   alpha-D-Hexose 1-phosphate <=> alpha-D-Hexose 6-phosphate  (cytosol)

7. D-Ribose 1,5-phosphomutase, EC 5.4.2.2, 2.7.5.1
   Ribose 1-phosphate <=> alpha-D-Ribose 5-phosphate  (cytosol)

8. ATP:alpha-D-glucose 6-phosphotransferase, EC 2.7.1.1, 2.7.1.2
   ATP + ALPHA-D-GLUCOSE => H+ + ADP + 6-O-phosphonato-alpha-D-glucopyranose  (cytosol)

Subsystem: trehalose degradation V